EMBL GEMs Acidovorax caeni R 24608: Polyprenyl Metabolism
Organism: Acidovorax caeni R 24608
3 reactions and 2 genes.
The model file names no subsystems; reactions are grouped by the subsystem or pathway that their identifiers have in BiGG, VMH, KEGG or MetaCyc, so a group may be only a fragment of its pathway.

1. Decaprenyl synthase, EC 2.5.1.91
   Farnesyl diphosphate + 7 Isopentenyl diphosphate => 7 Diphosphate + All trans Decaprenyl diphosphate  (cytosol)
   Genes: WP_054255348.1

2. Undecaprenyl-diphosphate synthase
   Isopentenyl diphosphate + All trans Decaprenyl diphosphate => Diphosphate + Undecaprenyl diphosphate  (cytosol)
   Genes: WP_054255348.1

3. 2C-methyl-D-erythritol 2,4 cyclodiphosphate dehydratase
   2-C-methyl-D-erythritol 2,4-cyclodiphosphate + H+ => 1-hydroxy-2-methyl-2-(E)-butenyl 4-diphosphate + H2O  (cytosol)
   Genes: WP_082366533.1

Genes: WP_054255348.1, WP_082366533.1